L-lysine degradation V in Phycisphaera mikurensis
Subsystem of Phycisphaera-mikurensis (paromita98/RECONSTRUCTION-OF-GENOME-SCALE-METABOLIC-MODEL), a genome-scale metabolic model of Phycisphaera mikurensis. It holds 4 reactions and 1 gene.

reaction | equation | compartment | EC | gene rule | PMID
rxn02224_c0: L-2-Aminoadipate-6-semialdehyde:NAD(P)+ 6-oxidoreductase | PPi + alpha-Aminoadipoyl-C6-AMP -> ATP + L-2-Aminoadipate | cytosol | 1.2.1.31 | NC_017080_1_1054003_1055451 | -
rxn01423_c0: L-2-Aminoadipate:2-oxoglutarate aminotransferase | 2-Oxoglutarate + L-2-Aminoadipate <-> L-Glutamate + 2-Oxoadipate | cytosol | 2.6.1.39 | - | -
rxn02226_c0: L-2-Aminoadipate-6-semialdehyde:NAD+ 6-oxidoreductase | H2O + NAD + 2-Aminoadipate 6-semialdehyde <-> 2 H+ + NADH + L-2-Aminoadipate | cytosol | 1.2.1.31 | NC_017080_1_1054003_1055451 | -
rxn02227_c0: L-2-Aminoadipate-6-semialdehyde:NADP+ 6-oxidoreductase | H2O + NADP + 2-Aminoadipate 6-semialdehyde <-> 2 H+ + NADPH + L-2-Aminoadipate | cytosol | 1.2.1.31 | NC_017080_1_1054003_1055451 | -